panMegasphaera_elsdenii (korem-lab/pymgpipe): genome-scale metabolic model of Megasphaera elsdenii
File panMegasphaera_elsdenii.mat in the GitHub repository korem-lab/pymgpipe.
Stefania Magnusdottir, Almut Heinken, Laura Kutt, Dmitry A. Ravcheev, Eugen Bauer, Alberto Noronha, Kacy Greenhalgh, Christian Jaeger, Joanna Baginska, Paul Wilmes, Ronan M.T. Fleming, and Ines Thiele

The model has 1376 reactions, 1223 metabolites and 636 genes. Metabolites by compartment: cytosol 957, extracellular space 133, periplasm 133.

Subsystems (reactions, genes):
- Transport, periplasmatic: 274, 0
- Exchange/demand reaction: 157, 104
- Glycerophospholipid metabolism: 141, 14
- Fatty acid synthesis: 115, 8
- Nucleotide interconversion: 58, 27
- Vitamin B12 metabolism: 35, 24
- Cell wall biosynthesis: 30, 19
- Lipopolysaccharide biosynthesis: 30, 18
- Valine, leucine, and isoleucine metabolism: 28, 27
- Glycolysis/gluconeogenesis: 28, 31
- Folate metabolism: 27, 20
- Arginine and proline metabolism: 18, 24
- Peptide metabolism: 18, 4
- Ubiquinone and other terpenoid-quinone biosynthesis: 17, 2
- Pyruvate metabolism: 16, 22
- Methionine and cysteine metabolism: 16, 15
- Glycine, serine, alanine, and threonine metabolism: 16, 17
- NAD metabolism: 16, 15
- Terpenoid backbone biosynthesis: 15, 9
- Pyrimidine catabolism: 15, 10
- Pentose phosphate pathway: 15, 14
- Pyrimidine synthesis: 13, 15
- Aminosugar metabolism: 12, 13
- Vitamin B2 metabolism: 12, 9
- Histidine metabolism: 12, 10
- Valerate metabolism: 11, 0
- Lysine metabolism: 11, 11
- Butanoate metabolism: 11, 14
- CoA synthesis: 11, 9
- Purine synthesis: 11, 10
- Thiamine metabolism: 11, 13
- Phenylalanine metabolism: 11, 16
- Purine catabolism: 10, 7
- Citric acid cycle: 10, 5
- Starch and sucrose metabolism: 10, 5
- Tryptophan metabolism: 9, 14
- Glyoxylate and dicarboxylate metabolism: 9, 13
- Pentose and glucuronate interconversions: 8, 8
- Propanoate metabolism: 8, 4
- Fatty acid oxidation: 8, 5
- Alanine and aspartate metabolism: 8, 12
- Vitamin B6 metabolism: 7, 7
- Glutamate metabolism: 7, 10
- Urea cycle: 7, 8
- Heme synthesis: 7, 5
- Glutathione metabolism: 5, 6
- Biotin metabolism: 5, 4
- Fructose and mannose metabolism: 5, 3
- Tyrosine metabolism: 4, 7
- Sulfur metabolism: 4, 4
- Reactions with no subsystem: 4, 0
- Cholesterol metabolism: 4, 4
- Galactose metabolism: 3, 6
- Nucleotide salvage pathway: 3, 3
- Beta-alanine metabolism: 2, 1
- Drug metabolism: 2, 1
- Benzoate degradation: 2, 4
- Nucleotide sugar metabolism: 2, 2
- tRNA Charging: 2, 2
- Aminobenzoate degradation: 1, 1
- Tetrahydrobiopterin metabolism: 1, 1
- Miscellaneous: 1, 0
- Nitrogen metabolism: 1, 2
- Oxidative phosphorylation: 1, 1
- Selenoamino acid metabolism: 1, 2
- Naphthalene degradation: 1, 5
- ROS detoxification: 1, 2
- Zeatin biosynthesis: 1, 1
- Unassigned: 1, 1

Biomass reaction biomass370: 0.0030965 10-Formyltetrahydrofolate + 0.0030965 2-Demethylmenaquinone 8 + 0.0030965 5-Methyltetrahydrofolate + 0.0030965 acyl carrier protein + 0.025011 Peptidoglycan polymer (n subunits) + 0.0030965 Adenosylcobalamin + 0.42793 L-alanine + 0.0030965 S-Adenosyl-L-methionine + 0.2467 L-arginine + 0.20083 L-asparagine + 0.20083 L-aspartate + 40.1102 ATP + 0.0030965 calcium(2+) + 0.0030965 Chloride + 0.010648 cardiolipin (tetraoctadecanoyl, n-C18:0) + 0.010648 cardiolipin (14-methyl-hexadecanoyl, anteiso-C17) + 0.010648 cardiolipin (15-methyl-hexadecanoyl, iso-C17) + 0.0030965 Coenzyme A + 0.0030965 Co2+ + 0.025011 core oligosaccharide lipid A + 0.084104 CTP + 0.0030965 Cu2+ + 0.076146 L-cysteine + 0.015191 dATP + 0.016849 dCTP + 0.016849 dGTP + DNA replication + 0.02504 dTDP-L-rhamnose + 0.015191 dTTP + 0.0030965 Flavin adenine dinucleotide oxidized + 0.0030965 Fe2+ + 0.0030965 Fe3+ + 0.21909 L-glutamine + 0.21909 L-glutamate + 0.50987 Glycine + 0.0030965 Reduced glutathione + 0.13541 GTP + 35.5403 Water + 0.079264 L-histidine + 0.2418 L-isoleucine + 0.0030965 potassium + 0.02504 KDO(2)-lipid IV(A) with laurate + 0.37539 L-leucine + 0.28544 L-lysine + 0.1278 L-methionine + 0.0030965 magnesium + 0.0030965 Mn2+ + 0.0030965 Menaquinone 8 + 0.0030965 Nicotinamide adenine dinucleotide + 0.0030965 Nicotinamide adenine dinucleotide phosphate + 0.010648 phosphatidylethanolamine (dioctadecanoyl, n-C18:0) + 0.010648 Phosphatidylethanolamine (14-methyl-hexadecanoyl, anteiso-C17) + 0.010648 Phosphatidylethanolamine (15-methyl-hexadecanoyl, iso-C17) + 0.010648 Phosphatidylglycerol (dioctadecanoyl, n-C18:0) + 0.010648 Phosphatidylglycerol (14-methyl-hexadecanoyl, anteiso-C17) + 0.010648 Phosphatidylglycerol (15-methyl-hexadecanoyl, iso-C17) + 0.15452 L-phenylalanine + 0.0030965 Protoheme + 0.18435 L-proline + Protein biosynthesis + 0.0030965 Putrescine + 0.0030965 Pyridoxal 5-phosphate + 0.0030965 Ubiquinone-8 + 0.0030965 Riboflavin + RNA transcription + 0.17946 L-serine + 0.0030965 Siroheme + 0.0030965 sulfate + 0.0030965 Spermidine + 0.0030965 5,6,7,8-Tetrahydrofolate + 0.0030965 Thiamine diphosphate + 0.21107 L-threonine + 0.047202 L-tryptophan + 0.12068 L-tyrosine + 0.025011 Undecaprenyl diphosphate + 0.090832 UTP + 0.35223 L-valine + 0.0030965 Zinc => 0.025011 Peptidoglycan polymer (n-1 subunits) + 40 ADP + 0.0030965 apoprotein + Produced biomass + 0.0030965 Cobinamide + 0.0030965 5,6-Dimethylbenzimidazole + 40 proton + 39.9969 hydrogenphosphate + 0.4846 Diphosphate